Cardiolipin Biosynthesis CL(13:0/14:0/i-18:0/i-22:0) (SMP0225826)

Organism: Homo sapiens
Category: Metabolite Pathway / Metabolic

Summary:
Cardiolipin (CL) is an important component of the inner mitochondrial membrane where it constitutes about 20% of the total lipid composition. It is essential for the optimal function of numerous enzymes that are involved in mitochondrial energy metabolism (Wikipedia). Cardiolipin biosynthesis occurs mainly in the mitochondria, but there also exists an alternative synthesis route for CDP-diacylglycerol that takes place in the endoplasmic reticulum. This second route may supplement this pathway. All membrane-localized enzymes are coloured dark green in the image. First, dihydroxyacetone phosphate (or glycerone phosphate) from glycolysis is used by the cytosolic enzyme glycerol-3-phosphate dehydrogenase [NAD(+)] to synthesize sn-glycerol 3-phosphate. Second, the mitochondrial outer membrane enzyme glycerol-3-phosphate acyltransferase esterifies an acyl-group to the sn-1 position of sn-glycerol 3-phosphate to form 1-acyl-sn-glycerol 3-phosphate (lysophosphatidic acid or LPA). Third, the enzyme 1-acyl-sn-glycerol-3-phosphate acyltransferase converts LPA into phosphatidic acid (PA or 1,2-diacyl-sn-glycerol 3-phosphate) by esterifying an acyl-group to the sn-2 position of the glycerol backbone. PA is then transferred to the inner mitochondrial membrane to continue cardiolipin synthesis. Fourth, magnesium-dependent phosphatidate cytidylyltransferase catalyzes the conversion of PA into CDP-diacylglycerol. Fifth, CDP-diacylglycerol--glycerol-3-phosphate 3-phosphatidyltransferase synthesizes phosphatidylglycerophosphate (PGP). Sixth, phosphatidylglycerophosphatase and protein-tyrosine phosphatase dephosphorylates PGP to form phosphatidylglycerol (PG). Last, cardiolipin synthase catalyzes the synthesis of cardiolipin by transferring a phosphatidyl group from a second CDP-diacylglycerol to PG. It requires a divalent metal cation cofactor.

Reactions among these elements:
1. Dihydroxyacetone phosphate + NADH => Glycerol 3-phosphate + NAD; catalyst: Glycerol-3-phosphate dehydrogenase [NAD(+)], cytoplasmic (GPD1)

Proteins:
Glycerol-3-phosphate dehydrogenase [NAD(+)], cytoplasmic (GPD1, P21695); 1-Acyl-sn-glycerol-3-phosphate acyltransferase epsilon (AGPAT5, Q9NUQ2); Phosphatidate cytidylyltransferase 2 (CDS2, O95674); CDP-diacylglycerol--glycerol-3-phosphate 3-phosphatidyltransferase, mitochondrial (PGS1, Q32NB8); Phosphatidylglycerophosphatase and protein-tyrosine phosphatase 1 (PTPMT1, Q8WUK0); Cardiolipin synthase (CRLS1, Q9UJA2); Glycerol-3-phosphate acyltransferase

Genes in the diagram:
GPAM

Metabolites:
CDP-DG(i-18:0/i-22:0); Coenzyme A; Cytidine monophosphate; Cytidine triphosphate; Dihydroxyacetone phosphate; Glycerol 3-phosphate; Hydrogen Ion; NAD; NADH; PG(16:0/16:0); Phosphate; Pyrophosphate; Tetradecanoyl-CoA ; Tridecanoyl-CoA; Water

References:
PMID 16678169, PMID 21173190, PMID 22409430, PMID 18238778, PMID 24549054, PMID 7772607, PMID 14702039, PMID 17974005